One subsystem of BV (cumbof/muODE), a genome-scale metabolic model of an organism or community that the file does not name: 3 reactions and 1 gene.

1. 3-oxoadipate:NAD+ oxidoreductase, EC 1.3.1.32
   H+ + NADH + Maleylacetate -> NAD + 3-Oxoadipate  (cytosol)
   Genes: CP000139_1_1821
   KEGG R02988; MetaNetX MNXR107871

2. 3-oxoadipate:NADP+ oxidoreductase, EC 1.3.1.32
   H+ + NADPH + Maleylacetate -> NADP + 3-Oxoadipate  (cytosol)
   Genes: CP000139_1_1821
   KEGG R02989; MetaNetX MNXR107872

3. maleylacetate reductase, EC 1.3.1.32
   H+ + NADH + 5-Methylmaleylacetate -> NAD + 2-Methyl-3-oxoadipate  (cytosol)
   Genes: CP000139_1_1821

Subsystem: 3,4,6-trichlorocatechol degradation